. (ModelSEED/MicrobiomeNotebooks): Glyoxylate and dicarboxylate metabolism
Organism: Anaerobutyricum hallii DSM 3353
4 reactions and 8 genes.
The model file names no subsystems; reactions are grouped by the subsystem or pathway that their identifiers have in BiGG, VMH, KEGG or MetaCyc, so a group may be only a fragment of its pathway.

1. (3R)-3-Hydroxybutanoyl-CoA hydro-lyase (rxn02168_c0), EC 4.2.1.55
   (R)-3-Hydroxybutanoyl-CoA ⇌ H2O + Crotonyl-CoA  (cytosol)
   Genes: MPKEFC_09410

2. (R,R)-tartrate hydro-lyase (oxaloacetate-forming) (rxn00245_c0), EC 4.2.1.32
   Tartrate → H2O + Oxaloacetate  (cytosol)
   Genes: (MPKEFC_00035 or MPKEFC_14245) and (MPKEFC_00040 or MPKEFC_14250)

3. 2-Phosphoglycolate phosphohydrolase (rxn00980_c0), EC 3.1.3.18
   H2O + 2-Phosphoglycolate → Phosphate + Glycolate  (cytosol)
   Genes: MPKEFC_08325 or MPKEFC_10905 or MPKEFC_13405

4. glycolaldehyde:NAD+ oxidoreductase (rxn00979_c0), EC 1.2.1.21
   H2O + NAD + Glycolaldehyde → NADH + 2 H+ + Glycolate  (cytosol)